EMBL GEMs Grimontia hollisae ATCC 33564, a genome-scale metabolic model of Grimontia hollisae ATCC 33564: subsystems with one or two reactions
The model file names no subsystems; reactions are grouped by the subsystem or pathway that their identifiers have in BiGG, VMH, KEGG or MetaCyc, so a group may be only a fragment of its pathway.

Benzoate degradation
1. 3-oxoadipyl-CoA thiolase (3OXCOAT), EC 2.3.1.174
   Coenzyme A + 3-Oxoadipyl-CoA => Acetyl-CoA + Succinyl-CoA  (cytosol)
   Genes: AL542_RS06300

Urea cycle and metabolism of amino groups
1. 4-Aminobutyraldehyde:NAD+ oxidoreductase (4ABUTD), EC 1.2.1.3
   4-Aminobutanal + H2O + Nicotinamide adenine dinucleotide phosphate => 4-Aminobutanoate + 2 H+ + Nicotinamide adenine dinucleotide phosphate - reduced  (cytosol)
   Genes: AL542_RS17315

Fatty Acid Degradation
1. Acyl-CoA dehydrogenase (hexanoyl-CoA) (ACOAD2), EC 1.3.1.44
   H+ + Trans-Hex-2-enoyl-CoA + Nicotinamide adenine dinucleotide - reduced => Hexanoyl-CoA (n-C6:0CoA) + Nicotinamide adenine dinucleotide  (cytosol)
   Genes: fadE
2. Fatty acid  CoA ligase  tetradecanoate (FACOAL140)
   ATP + Coenzyme A + Tetradecanoate (n-C14:0) => AMP + Diphosphate + Tetradecanoyl-CoA (n-C14:0CoA)  (cytosol)
   Genes: AL542_RS18875

Propanoate metabolism
1. Acetyl-CoA synthase (propionate) (ACS2), EC 6.2.1.17
   ATP + Coenzyme A + Propionate (n-C3:0) => AMP + Propanoyl-CoA + Diphosphate  (cytosol)
   Genes: AL542_RS15600

Coenzymes and prosthetic groups
1. 4 amino 5 hydroxymethyl 2 methylpyrimidine synthetase (AHMMPS_1)
   5-amino-1-(5-phospho-D-ribosyl)imidazole + H2O => 4-Amino-5-hydroxymethyl-2-methylpyrimidine + Glycolaldehyde + 0.5 O2 + Phosphate  (cytosol)

IMP Biosynthesis
1. Phosphoribosylaminoimidazole carboxylase (AIRCr), EC 4.1.1.21
   5-amino-1-(5-phospho-D-ribosyl)imidazole + CO2 <=> 5-amino-1-(5-phospho-D-ribosyl)imidazole-4-carboxylate + H+  (cytosol)
   Genes: purE and AL542_RS09990

TCA cycle
1. Pyruvate dehydrogenase (dihydrolipoamide dehydrogenase) reversible (PDHcr), EC 1.8.1.4
   Nicotinamide adenine dinucleotide + Dihydrolipoamide => H+ + Nicotinamide adenine dinucleotide - reduced + Lipoamide  (cytosol)
   Genes: AL542_RS08530 or AL542_RS17995
2. Oxoglutarate dehydrogenase (lipoamide) (AKGDa), EC 1.2.4.2
   2-Oxoglutarate + H+ + Lipoamide <=> CO2 + S Succinyldihydrolipoamide  (cytosol)

Purine metabolism
1. Allantoin transport in via proton symport (ALLTNt2r)
   Allantoin [extracellular space] + H+ [extracellular space] <=> Allantoin [cytosol] + H+ [cytosol]
   Genes: AL542_RS00410
2. Gnnuc (GNNUC), EC 3.2.2.8
   Guanosine + H2O => Guanine + D-Ribose  (cytosol)
   Genes: AL542_RS03320

Urea cycle/amino group metabolism
1. Arginase (ARGN), EC 3.5.3.1
   L-Arginine + H2O => Ornithine + Urea  (cytosol)
   Genes: rocF

Alternate Carbon and Nitrogen source, Amines and Polyamines Metabolism
1. Betaine-aldehyde dehydrogenase (BETALDHy), EC 1.2.1.8
   Betaine aldehyde + H2O + Nicotinamide adenine dinucleotide phosphate => Glycine betaine + 2 H+ + Nicotinamide adenine dinucleotide phosphate - reduced  (cytosol)
2. CHOLINE-SULFATASE-RXN (CHOLSH), EC 3.1.6.6
   H2O + Choline sulfate => Choline + H+ + Sulfate  (cytosol)
   Genes: AL542_RS14370

Aromatic Compounds Degradation, Toluene Pathway
1. Catechol 2 3 dioxygenase (CAT23DOX), EC 1.13.11.2
   O2 + Catechol => 2-Hydroxymuconate semialdehyde  (cytosol)
2. 2 hydroxymuconic semi aldehyde (HMSH), EC 3.7.1.9
   H2O + 2-Hydroxymuconate semialdehyde => Formate + 2 H+ + 2-Oxopent-4-enoate  (cytosol)
   Genes: WP_081456003.1

Cellulose Metabolism
1. Cellobiose phosphorylase (CEPA), EC 2.4.1.20
   Phosphate + Cellobiose <=> D-Glucose 1-phosphate + D-Glucose  (cytosol)
   Genes: AL542_RS12260

Other Amino Acid Metabolism
1. Choline dehydrogenase (CHOLD), EC 1.1.1.1
   Choline + Nicotinamide adenine dinucleotide => Betaine aldehyde + H+ + Nicotinamide adenine dinucleotide - reduced  (cytosol)
   Genes: yiaY or AL542_RS16600 or AL542_RS03605 or adhE

Nucleotide Metabolism
1. CMP deaminase (CMPDAi), EC 3.5.4.12
   CMP + H+ + H2O => Ammonium + UMP  (cytosol)
   Genes: AL542_RS01865

Pyrimidine metabolism
1. DCMP deaminase (DCMPDA), EC 3.5.4.12
   DCMP + H+ + H2O <=> DUMP + Ammonium  (cytosol)
   Genes: AL542_RS01865

UTP/CTP de novo Synthesis
1. DHORD3, EC 1.3.3.1
   (S)-Dihydroorotate + Menaquinone 6 <=> Orotate + Menaquinol 6  (cytosol)

Riboflavin metabolism
1. GTP cyclohydrolase II (GTPCII)
   GTP + 3 H2O => Formate + 2 H+ + Diphosphate + 2 5 Diamino 6 hydroxy 4 5 phosphoribosylamino pyrimidine  (cytosol)
   Genes: ribBA or AL542_RS17865
2. Diaminohydroxyphosphoribosylaminopyrimidine deaminase (DHPPDA)
   H+ + H2O + 2 5 Diamino 6 hydroxy 4 5 phosphoribosylamino pyrimidine => 5-Amino-6-(5'-phosphoribosylamino)uracil + Ammonium  (cytosol)

Tetrahydrobiopterin
1. 6,7-dihydropteridine reductase (DHPR), EC 1.5.1.34
   H+ + Nicotinamide adenine dinucleotide - reduced + 6,7-Dihydrobiopterin => Nicotinamide adenine dinucleotide + Tetrahydrobiopterin  (cytosol)

Energy Metabolism
1. Quinon:iron(III) oxidoreductase (FERIRDe)
   2 Fe3+ [extracellular space] + Ubiquinol [cytosol] => 2 Fe2+ [extracellular space] + 2 H+ [extracellular space] + Ubiquinone [cytosol]

Iron uptake and metabolism
1. Flavodoxin reductase (NADPH) (FLDR2)
   2 Flavodoxin semi oxidized + Nicotinamide adenine dinucleotide phosphate - reduced => 2 Flavodoxin reduced + H+ + Nicotinamide adenine dinucleotide phosphate  (cytosol)
   Genes: (AL542_RS08660 and fldB) or (AL542_RS08660 and fldA)

Central Metabolism
1. Gamma-hydroxybutyrate dehydrogenase (NADPH) (GHBDHy), EC 1.1.1.-, 1.1.1.
   H+ + Nicotinamide adenine dinucleotide phosphate - reduced + Succinic semialdehyde <=> Gamma-hydroxybutyrate + Nicotinamide adenine dinucleotide phosphate  (cytosol)
   Genes: AL542_RS16690
2. Inositol 2-dehydrogenase (INS2D), EC 1.1.1.18
   Myo-Inositol + Nicotinamide adenine dinucleotide => H+ + Nicotinamide adenine dinucleotide - reduced + 2-Inosose  (cytosol)
   Genes: iolG or AL542_RS14070

Galactose metabolism
1. Beta-glucuronidase (tryptophanyl) (GLCAASE3)
   H2O + Tryptophanyl-beta-D-glucuronide => D-Glucuronate + H+ + L-Tryptophan  (cytosol)
2. Glucuronosyltransferase (tryptophanyl) (GLCURT)
   L-Tryptophan + UDP-D-glucuronate <=> UDP + Tryptophanyl-beta-D-glucuronide  (cytosol)

Glyoxylate and dicarboxylate metabolism
1. Glyoxylate oxidase (GLXO1)
   Glyoxylate + H2O + Nicotinamide adenine dinucleotide => 2 H+ + Nicotinamide adenine dinucleotide - reduced + Oxalate  (cytosol)
   Genes: AL542_RS17315
2. Serine-glyoxilate aminotransferase (SPT_syn), EC 2.6.1.45
   Glyoxylate + L-Serine <=> Glycine + Hydroxypyruvate  (cytosol)

Calvin cycle/Pentose phosphate pathway
1. Glyoxalase I; Ni-dependent (GLYOX_1), EC 4.4.1.5
   (R)-S-Lactoylglutathione <=> Reduced glutathione + Methylglyoxal  (cytosol)
   Genes: gloA
2. Phosphoribulokinase (PRUK), EC 2.7.1.19
   ATP + D-Ribulose 5-phosphate => ADP + H+ + D-Ribulose 1,5-bisphosphate  (cytosol)

Respiratory chain
1. LDH D1 (LDH_D1)
   D-Lactate + Menaquinone 6 => Pyruvate + Menaquinol 6  (cytosol)
   Genes: ydiJ

Starch and sucrose metabolism
1. Alpha glucosidase (MALT), EC 3.2.1.20
   H2O + Maltose => 2 D-Glucose  (cytosol)
   Genes: AL542_RS00105

Polyprenyl Metabolism
1. 2C-methyl-D-erythritol 2,4 cyclodiphosphate dehydratase (MECDPDH)
   2-C-methyl-D-erythritol 2,4-cyclodiphosphate + H+ => 1-hydroxy-2-methyl-2-(E)-butenyl 4-diphosphate + H2O  (cytosol)
   Genes: ispG

Other
1. Ammomnium proton dissociation (NH3c)
   H+ + Ammonia <=> Ammonium  (cytosol)
   Genes: none (spontaneous)

Biomass and maintenance functions
1. Nucleoside-triphosphatase (ATP) (NTP1), EC 3.6.4.9
   ATP + H2O => ADP + H+ + Phosphate  (cytosol)
   Genes: rsgA or hscA or WP_005503871.1 or dnaK
2. ATP maintenance requirement (ATPM), EC 3.6.1.15, 3.6.1.3, 3.6.1.5
   ATP + H2O => ADP + H+ + Phosphate  (cytosol)
   Genes: none (spontaneous)

Nitrite metabolism
1. NTRARz
   Nitrate + Reduced thioredoxin => H2O + Nitrite + Oxidized thioredoxin  (cytosol)
   Genes: AL542_RS13075

Homogentisate Pathway
1. L-Phenylalanine,tetrahydrobiopterin:oxygen oxidoreductase (4-hydroxylating) Phenylalanine, tyrosine and tryptophan biosynthesis EC:1.14.16.1 (PHETHPTOX)
   O2 + L-Phenylalanine + Tetrahydrobiopterin => H2O + L-Tyrosine + 6,7-Dihydrobiopterin  (cytosol)
   Genes: phhA

Respiration
1. Polyphosphate kinase (PPK2r)
   ATP + Diphosphate => ADP + Inorganic triphosphate  (cytosol)
   Genes: ppk1
2. Polyphosphate kinase (PPKr)
   ATP + Phosphate => ADP + Diphosphate  (cytosol)
   Genes: ppk1

Putative Transporters
1. 3-phenylpropionate transport via proton symport, reversible (PPPNt2r)
   H+ [extracellular space] + Phenylpropanoate [extracellular space] <=> H+ [cytosol] + Phenylpropanoate [cytosol]
   Genes: AL542_RS11045

Vitamin B6 metabolism
1. Pyridoxine oxidase (PYDXNO), EC 1.4.3.5
   O2 + Pyridoxine => Hydrogen peroxide + Pyridoxal  (cytosol)
   Genes: AL542_RS11290

Alternate Carbon source
1. Raffinose hydrolase (RAFHpp), EC 3.2.1.26
   H2O + Raffinose => D-Fructose + Melibiose  (periplasm)

Carbon fixation
1. Ribulose-bisphosphate carboxylase (RBCh), EC 4.1.1.39
   O2 + D-Ribulose 1,5-bisphosphate => 2-Phosphoglycolate + 3-Phospho-D-glycerate + 2 H+  (cytosol)
   Genes: AL542_RS17025 and AL542_RS17030

Pentose and glucuronate interconversions
1. RBK Dr (RBK_Dr), EC 2.7.1.16, 2.7.1.47
   ATP + D-Ribulose => ADP + H+ + D-Ribulose 5-phosphate  (cytosol)
   Genes: AL542_RS12970

Fructose and mannose metabolism
1. D sorbitol dehydrogenase  D fructose producing (SBTD_D2), EC 1.1.1.15
   Nicotinamide adenine dinucleotide + D-Sorbitol => D-Fructose + H+ + Nicotinamide adenine dinucleotide - reduced  (cytosol)
   Genes: AL542_RS01875

Secondary transporters
1. D sorbitol transport in via proton symport (SBTt2)
   H+ [extracellular space] + D-Sorbitol [extracellular space] => H+ [cytosol] + D-Sorbitol [cytosol]
   Genes: WP_005505281.1

Oxidoreduction of electron transfer metabolites
1. Succinyl-coA reductase (NADPH) (SSCOARy), EC 1.2.1.76
   H+ + Nicotinamide adenine dinucleotide phosphate - reduced + Succinyl-CoA <=> Coenzyme A + Nicotinamide adenine dinucleotide phosphate + Succinic semialdehyde  (cytosol)
   Genes: AL542_RS03490

SUCC transport
1. Succinate transport via ABC system (SUCCabc)
   ATP [cytosol] + H2O [cytosol] + Succinate [extracellular space] => ADP [cytosol] + H+ [cytosol] + Phosphate [cytosol] + Succinate [cytosol]
   Genes: AL542_RS01535

FUM transport
1. Succinate:fumarate antiporter (SUCFUMt)
   Succinate [cytosol] + Fumarate [extracellular space] <=> Fumarate [cytosol] + Succinate [extracellular space]
   Genes: AL542_RS02800 or dcuC

Phosphate and sulfur
1. Sulfite reductase  NADPH2 (SULR_1), EC 1.8.1.2
   4 H+ + 3 Nicotinamide adenine dinucleotide phosphate - reduced + Sulfite => 3 H2O + Hydrogen sulfide + 3 Nicotinamide adenine dinucleotide phosphate  (cytosol)
   Genes: mioC

Lipopolysaccharide biosynthesis
1. DTDP-4-dehydrorhamnose reductase (TDPDRRr), EC 1.1.1.133
   DTDP-L-rhamnose + Nicotinamide adenine dinucleotide phosphate <=> DTDP-4-dehydro-6-deoxy-L-mannose + H+ + Nicotinamide adenine dinucleotide phosphate - reduced  (cytosol)

Cofactor and Prosthetic Group Metabolism
1. Hydrogen peroxide reductase (thioredoxin) (THIORDXi), EC 1.11.1.16
   Hydrogen peroxide + Reduced thioredoxin => 2 H2O + Oxidized thioredoxin  (cytosol)
   Genes: (trxA and bcp) or (trxC and bcp)

Tryptophan metabolism
1. Tryptophan transaminase (TRPTA), EC 2.6.1.27
   2-Oxoglutarate + L-Tryptophan <=> L-Glutamate + Indolepyruvate  (cytosol)
   Genes: AL542_RS02990

UREA CYCLE
1. Urease (UREA), EC 3.5.1.5
   2 H+ + H2O + Urea => CO2 + 2 Ammonium  (cytosol)
   Genes: ureC and AL542_RS01620 and ureA

Transport, ABC system
1. Urea transport via ABC system (periplasm) (UREAabcpp)
   ATP [cytosol] + H2O [cytosol] + Urea [periplasm] => ADP [cytosol] + H+ [cytosol] + Phosphate [cytosol] + Urea [cytosol]
   Genes: urtE and urtD and urtB and WP_005502662.1 and WP_040528342.1